One subsystem of Vibrio vulnificus YJ016 (ModelSEED/ProjectNotebooks), a genome-scale metabolic model of Vibrio vulnificus YJ016: 66 reactions and 44 genes.
The model file names no subsystems; reactions are grouped by the subsystem or pathway that their identifiers have in BiGG, VMH, KEGG or MetaCyc, so a group may be only a fragment of its pathway.

1. 5-Phosphoribosylamine:pyrophosphate phosphoribosyltransferase, EC 2.4.2.14
   H2O + PRPP + L-Glutamine → PPi + 5-Phosphoribosylamine + L-Glutamate  (cytosol)
   Genes: peg_2487

2. 5-Phospho-D-ribosylamine:glycine ligase (ADP-forming), EC 6.3.4.13
   Glycine + 5-Phosphoribosylamine + ATP → H+ + GAR + Phosphate + ADP  (cytosol)
   Genes: peg_5290

3. 10-Formyltetrahydrofolate:5'-phosphoribosylglycinamide, EC 2.1.2.2
   GAR + 10-Formyltetrahydrofolate ⇌ H+ + N-Formyl-GAR + Tetrahydrofolate  (cytosol)
   Genes: peg_5242

4. 10-Formyltetrahydrofolate:5'-phosphoribosyl-5-amino-4-, EC 2.1.2.3
   10-Formyltetrahydrofolate + AICAR ⇌ FAICAR + Tetrahydrofolate  (cytosol)
   Genes: peg_3208

5. IMP 1,2-hydrolase (decyclizing), EC 2.1.2.3, 3.5.4.10
   IMP + H2O ⇌ FAICAR  (cytosol)
   Genes: peg_3208

6. 5'-Phosphoribosylformylglycinamide:L-glutamine amido-ligase, EC 6.3.5.3
   H2O + N-Formyl-GAR + ATP + L-Glutamine → H+ + 5'-Phosphoribosylformylglycinamidine + Phosphate + ADP + L-Glutamate  (cytosol)
   Genes: peg_5494

7. 2-(Formamido)-N1-(5-phosphoribosyl)acetamidine cyclo-ligase, EC 6.3.3.1
   5'-Phosphoribosylformylglycinamidine + ATP ⇌ H+ + Phosphate + ADP + AIR  (cytosol)
   Genes: peg_2583

8. Guanosine 5'-triphosphate pyrophosphohydrolase, EC 3.6.1.19, 3.6.1.8
   H2O + GTP → PPi + GMP  (cytosol)
   Genes: peg_5061

9. Guanosine 5'-monophosphate phosphohydrolase, EC 3.1.3.5
   H2O + GMP → H+ + Phosphate + Guanosine  (cytosol)
   Genes: peg_1004 or peg_4069

10. ATP:inosine 5'-phosphotransferase, EC 2.7.1.73
   ATP + Guanosine ⇌ ADP + GMP  (cytosol)
   Genes: peg_1413 or peg_4050

11. NADH:guanosine-5'-phosphate oxidoreductase(deaminating), EC 1.6.6.8, 1.7.1.7
   2 H+ + NADPH + GMP → IMP + NH3 + NADP  (cytosol)
   Genes: peg_5136

12. Inosine 5'-monophosphate phosphohydrolase, EC 3.1.3.5, 3.1.3.99
   IMP + H2O → H+ + Phosphate + Inosine  (cytosol)
   Genes: peg_1004 or peg_4069

13. ATP:inosine 5'-phosphotransferase, EC 2.7.1.73
   Inosine + ATP ⇌ IMP + ADP  (cytosol)
   Genes: peg_1413 or peg_4050

14. IMP:NAD+ oxidoreductase, EC 1.1.1.205
   IMP + H2O + NAD ⇌ H+ + NADH + XMP  (cytosol)
   Genes: peg_843

15. Xanthosine-5'-phosphate:L-glutamine amido-ligase (AMP-forming), EC 6.3.5.2
   H2O + XMP + ATP + L-Glutamine → H+ + PPi + L-Glutamate + GMP + AMP  (cytosol)
   Genes: peg_844

16. ATP:(d)GMP phosphotransferase, EC 2.7.4.8
   GMP + ATP ⇌ ADP + GDP  (cytosol)
   Genes: peg_311

17. Xanthosine 5'-phosphate phosphohydrolase, EC 3.1.3.5
   H2O + XMP → H+ + Phosphate + Xanthosine  (cytosol)
   Genes: peg_1004 or peg_4069

18. Xanthosine:orthophosphate ribosyltransferase, EC 2.4.2.-, 2.4.2.1
   H+ + Phosphate + Xanthosine ⇌ XAN + Ribose 1-phosphate  (cytosol)
   Genes: peg_5346 or peg_5192

19. XMP:pyrophosphate phosphoribosyltransferase, EC 2.4.2.22, 2.4.2.8
   XAN + PRPP → PPi + XMP  (cytosol)
   Genes: peg_923 or peg_2837

20. guanosine:orthophosphate ribosyltransferase, EC 2.4.2.1, 2.4.2.15
   H+ + Phosphate + Guanosine ⇌ Guanine + Ribose 1-phosphate  (cytosol)
   Genes: peg_5346 or peg_5192

21. GMP:pyrophosphate phosphoribosyltransferase, EC 2.4.2.22, 2.4.2.7, 2.4.2.8
   Guanine + PRPP → PPi + GMP  (cytosol)
   Genes: peg_923 or peg_2837

22. Deoxyguanosine:orthophosphate ribosyltransferase, EC 2.4.2.1, 2.4.2.4
   H+ + Deoxyguanosine + Phosphate ⇌ deoxyribose-1-phosphate + Guanine  (cytosol)
   Genes: peg_5346 or peg_5192

23. Deoxyadenosine:orthophosphate ribosyltransferase, EC 2.4.2.1
   H+ + Phosphate + Deoxyadenosine ⇌ deoxyribose-1-phosphate + Adenine  (cytosol)
   Genes: peg_5346 or peg_5192

24. AMP:pyrophosphate phosphoribosyltransferase, EC 2.4.2.7, 2.4.2.8
   Adenine + PRPP → PPi + AMP  (cytosol)
   Genes: peg_2480

25. Adenosine:orthophosphate ribosyltransferase, EC 2.4.2.1
   H+ + Phosphate + Adenosine ⇌ Adenine + Ribose 1-phosphate  (cytosol)
   Genes: peg_5346 or peg_5192

26. inosine:orthophosphate ribosyltransferase, EC 2.4.2.1, 2.4.2.15
   H+ + Phosphate + Inosine ⇌ HYXN + Ribose 1-phosphate  (cytosol)
   Genes: peg_5346 or peg_5192

27. IMP:pyrophosphate phosphoribosyltransferase, EC 2.4.2.8
   HYXN + PRPP → IMP + PPi  (cytosol)
   Genes: peg_2837

28. IMP:L-aspartate ligase (GDP-forming), EC 6.3.4.4
   IMP + L-Aspartate + GTP → 2 H+ + Phosphate + Adenylosuccinate + GDP  (cytosol)
   Genes: peg_3132 or peg_5496

29. N6-(1,2-Dicarboxyethyl)AMP AMP-lyase, EC 4.3.2.2
   Adenylosuccinate ⇌ AMP + Fumarate  (cytosol)
   Genes: peg_1409

30. 1-(5'-Phosphoribosyl)-5-amino-4-(N-succinocarboxamide)-imidazole, EC 4.3.2.2
   SAICAR ⇌ Fumarate + AICAR  (cytosol)
   Genes: peg_1409

31. Deoxyinosine:orthophosphate ribosyltransferase, EC 2.4.2.1, 2.4.2.4
   H+ + Phosphate + Deoxyinosine ⇌ deoxyribose-1-phosphate + HYXN  (cytosol)
   Genes: peg_5346 or peg_5192

32. ATP:GTP 3'-pyrophosphotransferase, EC 2.7.6.5
   ATP + GTP ⇌ Guanosine 5'-triphosphate,3'-diphosphate + AMP  (cytosol)
   Genes: peg_3642 or peg_2889 or peg_5590

33. Guanosine 3'-diphosphate 5'-triphosphate 5'-phosphohydrolase, EC 3.6.1.11, 3.6.1.40
   H2O + Guanosine 5'-triphosphate,3'-diphosphate → Guanosine 3',5'-bis(diphosphate) + H+ + Phosphate  (cytosol)
   Genes: peg_5506

34. Guanosine-3',5'-bis(diphosphate) 3'-pyrophosphohydrolase, EC 3.1.7.2
   Guanosine 3',5'-bis(diphosphate) + H2O → PPi + GDP  (cytosol)
   Genes: peg_5590

35. 2'-Deoxyinosine-5'-triphosphate pyrophosphohydrolase, EC 3.6.1.-, 3.6.1.19
   H2O + dITP → dIMP + PPi  (cytosol)
   Genes: peg_5061

36. ATP:nucleoside-diphosphate phosphatransferase, EC 2.7.4.6
   IDP + ATP ⇌ ADP + ITP  (cytosol)
   Genes: peg_831

37. Inosine 5'-triphosphate pyrophosphohydrolase, EC 3.6.1.-, 3.6.1.19, 3.6.1.8
   H2O + ITP → IMP + PPi  (cytosol)
   Genes: peg_5061

38. 1-(5-Phospho-D-ribosyl)-5-amino-4-imidazolecarboxylate carboxy-lyase, EC 4.1.1.21
   H+ + 5'-Phosphoribosyl-4-carboxy-5-aminoimidazole → CO2 + AIR  (cytosol)
   Genes: peg_3285 and peg_3284

39. ADPribose ribophosphohydrolase, EC 3.6.1.-, 3.6.1.13, 3.6.1.21
   H2O + ADPribose → ribose-5-phosphate + AMP  (cytosol)
   Genes: peg_5523 or peg_3889

40. 2',3'-Cyclic AMP 3'-nucleotidohydrolase, EC 3.1.4.16
   H2O + 2',3'-Cyclic AMP → 3'-AMP  (cytosol)
   Genes: peg_5384

41. Adenosine 5'-monophosphate phosphohydrolase, EC 3.1.3.5
   H2O + AMP → H+ + Phosphate + Adenosine  (cytosol)
   Genes: peg_1004 or peg_4069

42. Adenosine aminohydrolase, EC 3.5.4.4
   H+ + H2O + Adenosine → NH3 + Inosine  (cytosol)
   Genes: peg_4347

43. ATP:sulfate adenylyltransferase, EC 2.7.7.4
   H+ + ATP + Sulfate ⇌ PPi + APS  (cytosol)
   Genes: peg_480 and peg_479

44. ATP:adenylylsulfate 3'-phosphotransferase, EC 2.7.1.25
   APS + ATP ⇌ ADP + 3-phosphoadenylylsulfate  (cytosol)
   Genes: peg_482

45. 2',3'-Cyclic GMP 3'-nucleotidohydrolase, EC 3.1.4.16
   H2O + 2',3'-Cyclic GMP → Gp  (cytosol)
   Genes: peg_5384

46. Ribonucleotide reductase: ATP, EC 1.17.4.2
   ATP + trdrd → H2O + dATP + trdox  (cytosol)
   Genes: peg_4222

47. ATP:nucleoside-diphosphate phosphatransferase, EC 2.7.4.6
   dADP + ATP ⇌ dATP + ADP  (cytosol)
   Genes: peg_831

48. Ribonucleotide reductase: GDP, EC 1.17.4.1
   GDP + trdrd → H2O + trdox + dGDP  (cytosol)
   Genes: peg_5500 or peg_1311

49. ATP:(d)GMP phosphotransferase, EC 2.7.4.12, 2.7.4.8
   ATP + dGMP ⇌ ADP + dGDP  (cytosol)
   Genes: peg_311

50. ATP:nucleoside-diphosphate phosphatransferase, EC 2.7.4.6
   ATP + dGDP ⇌ dGTP + ADP  (cytosol)
   Genes: peg_831

51. 2'-Deoxyguanosine 5'-triphosphate pyrophosphohydrolase, EC 3.6.1.-, 3.6.1.19
   H2O + dGTP → PPi + dGMP  (cytosol)
   Genes: peg_5061

52. 2'-Deoxyguanosine 5'-monophosphate phosphohydrolase, EC 3.1.3.5
   H2O + dGMP → H+ + Deoxyguanosine + Phosphate  (cytosol)
   Genes: peg_1004 or peg_4069

53. dGTP triphosphohydrolase, EC 3.1.5.1
   H2O + dGTP ⇌ H+ + Deoxyguanosine + Triphosphate  (cytosol)
   Genes: peg_1180

54. Ribonucleotide reductase: GTP, EC 1.17.4.2
   GTP + trdrd → H2O + trdox + dGTP  (cytosol)
   Genes: peg_4222

55. Ribonucleotide reductase: ADP, EC 1.17.4.1
   ADP + trdrd → H2O + trdox + dADP  (cytosol)
   Genes: peg_5500 or peg_1311

56. ATP:AMP phosphotransferase, EC 2.7.4.11, 2.7.4.3
   dAMP + ATP ⇌ dADP + ADP  (cytosol)
   Genes: peg_1070

57. XTP pyrophosphohydrolase, EC 3.6.1.-, 3.6.1.19, 3.6.1.66
   H2O + XTP → PPi + XMP  (cytosol)
   Genes: peg_5061

58. 2'-Deoxyadenosine 5'-monophosphate phosphohydrolase, EC 3.1.3.5
   H2O + dAMP → H+ + Phosphate + Deoxyadenosine  (cytosol)
   Genes: peg_1004 or peg_4069

59. Deoxyadenosine aminohydrolase, EC 3.5.4.4
   H+ + H2O + Deoxyadenosine → NH3 + Deoxyinosine  (cytosol)
   Genes: peg_4347

60. ATP:nucleoside-diphosphate phosphatransferase, EC 2.7.4.6
   ATP + GDP ⇌ ADP + GTP  (cytosol)
   Genes: peg_831

61. 1-(5-Phosphoribosyl)-5-amino-4-carboxyimidazole:L-aspartate ligase, EC 6.3.2.6
   L-Aspartate + ATP + 5'-Phosphoribosyl-4-carboxy-5-aminoimidazole → 2 H+ + Phosphate + ADP + SAICAR  (cytosol)
   Genes: peg_1536

62. ATP phosphohydrolase (protein-secreting), EC 3.6.1.15, 3.6.1.3, 3.6.1.5
   H2O + ATP → H+ + Phosphate + ADP  (cytosol)
   Genes: none (spontaneous)

63. P1,P4-Bis(5'-nucleosyl)-tetraphosphate nucleotidebisphosphohydrolase, EC 3.6.1.41
   AppppA + H2O → 2 ADP  (cytosol)
   Genes: peg_544

64. ATP:AMP phosphotransferase, EC 2.7.4.3
   ATP + AMP ⇌ 2 ADP  (cytosol)
   Genes: peg_1070

65. rxn04457
   H+ + 5-Hydroxy-2-oxo-4-ureido-2,5-dihydro-1H-imidazole-5-carboxylate → CO2 + (R)-Allantoin  (cytosol)
   Genes: none (spontaneous)

66. rxn04456, EC 4.1.1.-
   H+ + 5-Hydroxy-2-oxo-4-ureido-2,5-dihydro-1H-imidazole-5-carboxylate → CO2 + (S)(+)-Allantoin_C4H6N4O3  (cytosol)
   Genes: none (spontaneous)

Genes: peg_1004, peg_4069, peg_923, peg_2837, peg_1413, peg_4050, peg_844, peg_2487, peg_5346, peg_5192, peg_5061, peg_3642, peg_2889, peg_5590, peg_831, peg_2583, peg_3285, peg_3284, peg_5523, peg_3889, peg_4347, peg_5384, peg_480, peg_479, peg_2480, peg_482, peg_5242, peg_3208, peg_843, peg_3132, peg_5496, peg_5136, peg_4222, peg_5500, peg_1311, peg_5494, peg_1409, peg_311, peg_1070, peg_1180, peg_5506, peg_5290, peg_1536, peg_544

Subsystem: Purine metabolism